Pathway: Nucleotide metabolism - Massilia antarctica
KEGG pathway manc01232
Organism: Massilia antarctica (Prokaryotes > Bacteria > Betaproteobacteria > Massilia)
Projected from a reference pathway through KEGG orthologs, so not all of it need apply to this organism.
Class: Pathway map

## Deoxyribonucleotide biosynthesis, ADP/GDP/CDP/UDP => dATP/dGTP/dCTP/dUTP (module M00053, complete in this genome)
Step 1: ADP => dADP. dADP + Thioredoxin disulfide + H2O <=> Thioredoxin + ADP (R02017, EC 1.17.4.1). Catalysed by ribonucleoside-diphosphate reductase alpha chain: IV454_03260; ribonucleoside-diphosphate reductase beta chain: IV454_03255.
Step 2: dADP <=> dATP. ATP + dADP <=> ADP + dATP (R01137, EC 2.7.4.6). Catalysed by nucleoside-diphosphate kinase: ndk (IV454_31225).
Step 3: New starting compound: GDP => dGDP. dGDP + Thioredoxin disulfide + H2O <=> GDP + Thioredoxin (R02019, EC 1.17.4.1). Catalysed by ribonucleoside-diphosphate reductase alpha chain: IV454_03260; ribonucleoside-diphosphate reductase beta chain: IV454_03255.
Step 4: dGDP <=> dGTP. ATP + dGDP <=> ADP + dGTP (R01857, EC 2.7.4.6). Catalysed by nucleoside-diphosphate kinase: ndk.
Step 5: New starting compound: CDP => dCDP. dCDP + Thioredoxin disulfide + H2O <=> Thioredoxin + CDP (R02024, EC 1.17.4.1). Catalysed by ribonucleoside-diphosphate reductase alpha chain: IV454_03260; ribonucleoside-diphosphate reductase beta chain: IV454_03255.
Step 6: dCDP <=> dCTP. ATP + dCDP <=> ADP + dCTP (R02326, EC 2.7.4.6). Catalysed by nucleoside-diphosphate kinase: ndk.
Step 7: New starting compound: UDP <=> dUDP. dUDP + Thioredoxin disulfide + H2O <=> Thioredoxin + UDP (R02018, EC 1.17.4.1). Catalysed by ribonucleoside-diphosphate reductase alpha chain: IV454_03260; ribonucleoside-diphosphate reductase beta chain: IV454_03255.
Step 8: dUDP <=> dUTP. ATP + dUDP <=> ADP + dUTP (R02331, EC 2.7.4.6). Catalysed by nucleoside-diphosphate kinase: ndk.

## Pyrimidine deoxyribonucleotide biosynthesis, UDP => dTTP (module M00938, complete in this genome)
Step 1: UDP <=> dUDP. Reaction R02018 (IV454_03260, IV454_03255), as in step 7 of module M00053.
Step 2: dUDP <=> dUTP. Reaction R02331 (ndk), as in step 8 of module M00053.
Step 3: dUTP => dUMP. dUTP + H2O <=> dUMP + Diphosphate (R02100, EC 3.6.1.23). Catalysed by dUTP diphosphatase: dut (IV454_01150).
Step 4: dUMP => dTMP. dUMP + 5,10-Methylenetetrahydrofolate <=> Dihydrofolate + dTMP (R02101, EC 2.1.1.45). Catalysed by thymidylate synthase: thyA (IV454_22690).
Step 5: dTMP => dTDP. ATP + dTMP <=> ADP + dTDP (R02094, EC 2.7.4.9). Catalysed by dTMP kinase: IV454_24265.
Step 6: dTDP <=> dTTP. ATP + dTDP <=> ADP + dTTP (R02093, EC 2.7.4.6). Catalysed by nucleoside-diphosphate kinase: ndk.

## Guanine ribonucleotide biosynthesis, IMP => GDP,GTP (module M00050, complete in this genome)
Step 1: IMP => Xanthosine 5'-phosphate. IMP + NAD+ + H2O <=> Xanthosine 5'-phosphate + NADH + H+ (R01130, EC 1.1.1.205). Catalysed by IMP dehydrogenase: guaB (IV454_26495).
Step 2: Xanthosine 5'-phosphate => GMP. ATP + Xanthosine 5'-phosphate + Ammonia <=> AMP + Diphosphate + GMP (R01230, EC 6.3.5.2). Catalysed by GMP synthase (glutamine-hydrolysing): guaA (IV454_26490). Alternatively: ATP + Xanthosine 5'-phosphate + L-Glutamine + H2O <=> AMP + Diphosphate + GMP + L-Glutamate (R01231, EC 6.3.5.2). Catalysed by GMP synthase (glutamine-hydrolysing): guaA.
Step 3: GMP <=> GDP. ATP + GMP <=> ADP + GDP (R00332, EC 2.7.4.8). Catalysed by guanylate kinase: gmk (IV454_00455).
Step 4: GDP <=> GTP. ATP + GDP <=> ADP + GTP (R00330, EC 2.7.4.6). Catalysed by nucleoside-diphosphate kinase: ndk.

## Pyrimidine ribonucleotide biosynthesis, UMP => UDP/UTP,CDP/CTP (module M00052, complete in this genome)
Step 1: UMP <=> UDP. ATP + UMP <=> ADP + UDP (R00158, EC 2.7.4.22). Catalysed by uridylate kinase: IV454_26795.
Step 2: UDP <=> UTP. ATP + UDP <=> ADP + UTP (R00156, EC 2.7.4.6). Catalysed by nucleoside-diphosphate kinase: ndk.
Step 3: UTP => CTP. ATP + UTP + Ammonia <=> ADP + Orthophosphate + CTP (R00571, EC 6.3.4.2). Catalysed by CTP synthase: IV454_00260. Alternatively: ATP + UTP + L-Glutamine + H2O <=> ADP + Orthophosphate + CTP + L-Glutamate (R00573, EC 6.3.4.2). Catalysed by CTP synthase: IV454_00260.
Step 4: CTP <=> CDP. ATP + CDP <=> ADP + CTP (R00570, EC 2.7.4.6). Catalysed by nucleoside-diphosphate kinase: ndk.

## Adenine ribonucleotide degradation, AMP => Urate (module M00958, complete in this genome)
Step 1: AMP => IMP. Reaction R00181. No gene is listed for this step.
Step 2: IMP => Inosine. IMP + H2O <=> Inosine + Orthophosphate (R01126, EC 3.1.3.5). Catalysed by 5'-nucleotidase: IV454_14175, IV454_22350; 5'/3'-nucleotidase: surE (IV454_31255).
Step 3: From the substrate of step 1: AMP => Adenosine. AMP + H2O <=> Adenosine + Orthophosphate (R00183, EC 3.1.3.5). Catalysed by 5'-nucleotidase: IV454_14175, IV454_22350; 5'/3'-nucleotidase: surE.
Step 4: Adenosine => Inosine. Adenosine + H2O <=> Inosine + Ammonia (R01560, EC 3.5.4.4). Catalysed by adenosine deaminase: IV454_14165; purine-nucleoside/S-methyl-5'-thioadenosine phosphorylase / adenosine deaminase: pgeF (IV454_22200).
Step 5: Inosine <=> Hypoxanthine. Inosine + Orthophosphate <=> Hypoxanthine + alpha-D-Ribose 1-phosphate (R01863, EC 2.4.2.1). Catalysed by purine-nucleoside phosphorylase: xapA (IV454_14290); purine-nucleoside/S-methyl-5'-thioadenosine phosphorylase / adenosine deaminase: pgeF; purine/pyrimidine-nucleoside phosphorylase: IV454_17415.
Step 6: Hypoxanthine => Xanthine. Hypoxanthine + NAD+ + H2O <=> Xanthine + NADH + H+ (R01768, EC 1.17.1.4). Catalysed by xanthine dehydrogenase YagR molybdenum-binding subunit: IV454_19510, IV454_26130; xanthine dehydrogenase YagS FAD-binding subunit: IV454_19505, IV454_26135; xanthine dehydrogenase small subunit: xdhA (IV454_14145); xanthine dehydrogenase large subunit: xdhB (IV454_14150); xanthine dehydrogenase YagT iron-sulfur-binding subunit: IV454_19500, paoA (IV454_26140).
Step 7: Xanthine => Urate. Xanthine + NAD+ + H2O <=> Urate + NADH + H+ (R02103, EC 1.17.1.4). Catalysed by xanthine dehydrogenase YagR molybdenum-binding subunit: IV454_19510, IV454_26130; xanthine dehydrogenase YagS FAD-binding subunit: IV454_19505, IV454_26135; xanthine dehydrogenase small subunit: xdhA; xanthine dehydrogenase large subunit: xdhB; xanthine dehydrogenase YagT iron-sulfur-binding subunit: IV454_19500, paoA.

## Adenine ribonucleotide biosynthesis, IMP => ADP,ATP (module M00049, complete in this genome)
Step 1: IMP => N6-(1,2-Dicarboxyethyl)-AMP. GTP + IMP + L-Aspartate <=> GDP + Orthophosphate + N6-(1,2-Dicarboxyethyl)-AMP (R01135, EC 6.3.4.4). Catalysed by adenylosuccinate synthase: IV454_23695, IV454_31150.
Step 2: N6-(1,2-Dicarboxyethyl)-AMP => AMP. N6-(1,2-Dicarboxyethyl)-AMP <=> Fumarate + AMP (R01083, EC 4.3.2.2). Catalysed by adenylosuccinate lyase: purB (IV454_05510).
Step 3: AMP <=> ADP. ATP + AMP <=> 2 ADP (R00127, EC 2.7.4.3). Catalysed by adenylate kinase: adk (IV454_16745).
Step 4: ADP <=> ATP. ATP + NDP <=> ADP + Nucleoside triphosphate (R00331, EC 2.7.4.6). Catalysed by nucleoside-diphosphate kinase: ndk.

## Guanine ribonucleotide degradation, GMP => Urate (module M00959, complete in this genome)
Step 1: GMP => Guanosine. GMP + H2O <=> Guanosine + Orthophosphate (R01227, EC 3.1.3.5). Catalysed by 5'-nucleotidase: IV454_14175, IV454_22350; 5'/3'-nucleotidase: surE.
Step 2: Guanosine <=> Guanine. Guanosine + Orthophosphate <=> Guanine + alpha-D-Ribose 1-phosphate (R02147, EC 2.4.2.1). Catalysed by purine-nucleoside phosphorylase: xapA; purine-nucleoside/S-methyl-5'-thioadenosine phosphorylase / adenosine deaminase: pgeF; purine/pyrimidine-nucleoside phosphorylase: IV454_17415.
Step 3: Guanine => Xanthine. Guanine + H2O <=> Xanthine + Ammonia (R01676, EC 3.5.4.3). Catalysed by guanine deaminase: guaD (IV454_14160).
Step 4: Xanthine => Urate. Reaction R02103 (IV454_19510, IV454_26130, IV454_19505, IV454_26135, xdhA, xdhB, IV454_19500, paoA), as in step 7 of module M00958.

## Further reactions
- AMP => Adenine. AMP + H2O <=> Adenine + D-Ribose 5-phosphate (R00182, EC 3.2.2.4). Catalysed by pyrimidine/purine-5'-nucleotide nucleosidase: IV454_22405.
- Adenine => Hypoxanthine. Adenine + H2O <=> Hypoxanthine + Ammonia (R01244, EC 3.5.4.2). Catalysed by adenine deaminase: IV454_01085.
- Hypoxanthine => IMP. IMP + Diphosphate <=> Hypoxanthine + 5-Phospho-alpha-D-ribose 1-diphosphate (R01132, EC 2.4.2.8). Catalysed by hypoxanthine phosphoribosyltransferase: IV454_08410.
- dGTP => Deoxyguanosine. dGTP + H2O <=> Deoxyguanosine + Triphosphate (R01856, EC 3.1.5.1). Catalysed by dGTPase: IV454_10665.
- dGMP => Deoxyguanosine. dGMP + H2O <=> Deoxyguanosine + Orthophosphate (R01968, EC 3.1.3.5, 3.1.3.89). Catalysed by 5'-nucleotidase: IV454_14175, IV454_22350; 5'/3'-nucleotidase: surE; 5'-nucleotidase: IV454_27525.
- Deoxyguanosine <=> Guanine. Deoxyguanosine + Orthophosphate <=> Guanine + 2-Deoxy-D-ribose 1-phosphate (R01969, EC 2.4.2.1). Catalysed by purine-nucleoside phosphorylase: xapA.
- Guanine => GMP. GMP + Diphosphate <=> Guanine + 5-Phospho-alpha-D-ribose 1-diphosphate (R01229, EC 2.4.2.8). Catalysed by hypoxanthine phosphoribosyltransferase: IV454_08410.
- dGMP <=> dGDP. ATP + dGMP <=> ADP + dGDP (R02090, EC 2.7.4.8). Catalysed by guanylate kinase: gmk.
- CMP => Cytosine. CMP + H2O <=> Cytosine + D-Ribose 5-phosphate (R00510, EC 3.2.2.10). Catalysed by pyrimidine/purine-5'-nucleotide nucleosidase: IV454_22405.
- Cytosine => Uracil. Cytosine + H2O <=> Uracil + Ammonia (R00974, EC 3.5.4.1). Catalysed by cytosine/creatinine deaminase: IV454_01925.
- Uracil => UMP. UMP + Diphosphate <=> Uracil + 5-Phospho-alpha-D-ribose 1-diphosphate (R00966, EC 2.4.2.9). Catalysed by uracil phosphoribosyltransferase: upp (IV454_22830); pyrimidine operon attenuation protein / uracil phosphoribosyltransferase: pyrR (IV454_03075).
- UMP => Uridine. UMP + H2O <=> Uridine + Orthophosphate (R00963, EC 3.1.3.5). Catalysed by 5'-nucleotidase: IV454_14175, IV454_22350; 5'/3'-nucleotidase: surE.
- Uridine => UMP. ATP + Uridine <=> ADP + UMP (R00964, EC 2.7.1.48). Catalysed by uridine kinase: udk (IV454_26435).
- UMP => Uracil. UMP + H2O <=> Uracil + D-Ribose 5-phosphate (R12955, EC 3.2.2.10). Catalysed by pyrimidine/purine-5'-nucleotide nucleosidase: IV454_22405.
- Uridine => UMP. GTP + Uridine <=> GDP + UMP (R00968, EC 2.7.1.48). Catalysed by uridine kinase: udk.
- Uridine <=> Uracil. Uridine + Orthophosphate <=> Uracil + alpha-D-Ribose 1-phosphate (R01876, EC 2.4.2.2). Catalysed by purine/pyrimidine-nucleoside phosphorylase: IV454_17415.
- CMP => Cytidine. CMP + H2O <=> Cytidine + Orthophosphate (R00511, EC 3.1.3.5). Catalysed by 5'-nucleotidase: IV454_14175, IV454_22350; 5'/3'-nucleotidase: surE.
- Cytidine => CMP. ATP + Cytidine <=> ADP + CMP (R00513, EC 2.7.1.48). Catalysed by uridine kinase: udk.
- CMP <=> CDP. ATP + CMP <=> ADP + CDP (R00512, EC 2.7.4.25). Catalysed by CMP/dCMP kinase: IV454_16530.
- Cytidine => CMP. GTP + Cytidine <=> GDP + CMP (R00517, EC 2.7.1.48). Catalysed by uridine kinase: udk.
- Cytidine => Uridine. Cytidine + H2O <=> Uridine + Ammonia (R01878, EC 3.5.4.5). Catalysed by cytidine deaminase: IV454_14315.
- Cytidine <=> Cytosine. Cytidine + Orthophosphate <=> Cytosine + alpha-D-Ribose 1-phosphate (R02296, EC 2.4.2.2). Catalysed by purine/pyrimidine-nucleoside phosphorylase: IV454_17415.
- dUMP => dUDP. ATP + dUMP <=> ADP + dUDP (R02098, EC 2.7.4.9). Catalysed by dTMP kinase: IV454_24265.
- dUMP => Deoxyuridine. dUMP + H2O <=> Deoxyuridine + Orthophosphate (R02102, EC 3.1.3.5, 3.1.3.89). Catalysed by 5'-nucleotidase: IV454_14175, IV454_22350; 5'/3'-nucleotidase: surE; 5'-nucleotidase: IV454_27525.
- Deoxyuridine => dUMP. ATP + Deoxyuridine <=> ADP + dUMP (R02099, EC 2.7.1.21). Catalysed by thymidine kinase: IV454_21875.
- dCMP => Deoxycytidine. dCMP + H2O <=> Deoxycytidine + Orthophosphate (R01664, EC 3.1.3.5, 3.1.3.89). Catalysed by 5'-nucleotidase: IV454_14175, IV454_22350; 5'/3'-nucleotidase: surE; 5'-nucleotidase: IV454_27525.
- dCMP <=> dCDP. ATP + dCMP <=> ADP + dCDP (R01665, EC 2.7.4.25). Catalysed by CMP/dCMP kinase: IV454_16530.
- Deoxycytidine => Deoxyuridine. Deoxycytidine + H2O <=> Deoxyuridine + Ammonia (R02485, EC 3.5.4.5). Catalysed by cytidine deaminase: IV454_14315.
- dCTP => dUTP. dCTP + H2O <=> dUTP + Ammonia (R02325, EC 3.5.4.13). Catalysed by dCTP deaminase: IV454_22650.
- dTMP => Thymidine. dTMP + H2O <=> Thymidine + Orthophosphate (R01569, EC 3.1.3.5, 3.1.3.89). Catalysed by 5'-nucleotidase: IV454_14175, IV454_22350; 5'/3'-nucleotidase: surE; 5'-nucleotidase: IV454_27525.
- Thymidine => dTMP. ATP + Thymidine <=> ADP + dTMP (R01567, EC 2.7.1.21). Catalysed by thymidine kinase: IV454_21875.
- dTMP => Thymine. dTMP + H2O <=> Thymine + 2-Deoxy-D-ribose 1-phosphate (R12956, EC 3.2.2.10). Catalysed by pyrimidine/purine-5'-nucleotide nucleosidase: IV454_22405.
- Thymidine <=> Thymine. Thymidine + Orthophosphate <=> Thymine + 2-Deoxy-D-ribose 1-phosphate (R01570, EC 2.4.2.2, 2.4.2.4). Catalysed by thymidine phosphorylase: deoA (IV454_14310), IV454_19305; purine/pyrimidine-nucleoside phosphorylase: IV454_17415.
- dTTP => dTMP. dTTP + H2O <=> dTMP + Diphosphate (R11323, EC 3.6.1.-). Catalysed by nucleoside triphosphate pyrophosphatase: maf (IV454_02225).
- Adenosine <=> AMP. ATP + Adenosine <=> ADP + AMP (R00185, EC 2.7.1.20). Catalysed by adenosine kinase: IV454_03225.
- Adenosine <=> Adenine. Adenosine + Orthophosphate <=> Adenine + alpha-D-Ribose 1-phosphate (R01561, EC 2.4.2.1). Catalysed by purine-nucleoside phosphorylase: xapA; purine-nucleoside/S-methyl-5'-thioadenosine phosphorylase / adenosine deaminase: pgeF; purine/pyrimidine-nucleoside phosphorylase: IV454_17415.
- Xanthine => Xanthosine 5'-phosphate. Xanthosine 5'-phosphate + Diphosphate <=> Xanthine + 5-Phospho-alpha-D-ribose 1-diphosphate (R02142, EC 2.4.2.8). Catalysed by hypoxanthine phosphoribosyltransferase: IV454_08410.
- Xanthosine 5'-phosphate => Xanthosine. Xanthosine 5'-phosphate + H2O <=> Xanthosine + Orthophosphate (R02719, EC 3.1.3.5). Catalysed by 5'-nucleotidase: IV454_14175, IV454_22350; 5'/3'-nucleotidase: surE.
- Xanthosine <=> Xanthine. Xanthosine + Orthophosphate <=> Xanthine + alpha-D-Ribose 1-phosphate (R02297, EC 2.4.2.1). Catalysed by purine-nucleoside phosphorylase: xapA; purine/pyrimidine-nucleoside phosphorylase: IV454_17415.
- ATP => dATP. ATP + Formate <=> dATP + CO2 + H2O (R11634, EC 1.1.98.6). Catalysed by ribonucleoside-triphosphate reductase (formate): IV454_25370.
- GTP => dGTP. GTP + Formate <=> dGTP + CO2 + H2O (R11633, EC 1.1.98.6). Catalysed by ribonucleoside-triphosphate reductase (formate): IV454_25370.
- UTP => UMP. UTP + H2O <=> UMP + Diphosphate (R00662, EC 3.6.1.-). Catalysed by nucleoside triphosphate pyrophosphatase: maf; UTP pyrophosphatase: IV454_29195.
- UTP => dUTP. UTP + Formate <=> dUTP + CO2 + H2O (R11635, EC 1.1.98.6). Catalysed by ribonucleoside-triphosphate reductase (formate): IV454_25370.
- CTP => CMP. CTP + H2O <=> CMP + Diphosphate (R00515, EC 3.6.1.-). Catalysed by nucleoside triphosphate pyrophosphatase: maf.
- CTP => dCTP. CTP + Formate <=> dCTP + CO2 + H2O (R11636, EC 1.1.98.6). Catalysed by ribonucleoside-triphosphate reductase (formate): IV454_25370.
- XTP => Xanthosine 5'-phosphate. XTP + H2O <=> Xanthosine 5'-phosphate + Diphosphate (R02720, EC 3.6.1.66). Catalysed by XTP/dITP diphosphohydrolase: rdgB (IV454_00420).
- dIDP <=> dITP. ATP + dIDP <=> ADP + dITP (R03530, EC 2.7.4.6). Catalysed by nucleoside-diphosphate kinase: ndk.
- dITP => 2'-Deoxyinosine 5'-phosphate. dITP + H2O <=> 2'-Deoxyinosine 5'-phosphate + Diphosphate (R03531, EC 3.6.1.66). Catalysed by XTP/dITP diphosphohydrolase: rdgB.
- 2'-Deoxyinosine 5'-phosphate => Deoxyinosine. 2'-Deoxyinosine 5'-phosphate + H2O <=> Deoxyinosine + Orthophosphate (R12958, EC 3.1.3.5, 3.1.3.89). Catalysed by 5'-nucleotidase: IV454_14175, IV454_22350; 5'/3'-nucleotidase: surE; 5'-nucleotidase: IV454_27525.
- Deoxyinosine <=> Hypoxanthine. Deoxyinosine + Orthophosphate <=> Hypoxanthine + 2-Deoxy-D-ribose 1-phosphate (R02748, EC 2.4.2.1). Catalysed by purine-nucleoside phosphorylase: xapA.
- IDP <=> ITP. ATP + IDP <=> ADP + ITP (R00722, EC 2.7.4.6). Catalysed by nucleoside-diphosphate kinase: ndk.
- dAMP <=> dADP. ATP + dAMP <=> ADP + dADP (R01547, EC 2.7.4.3). Catalysed by adenylate kinase: adk.
- dAMP => Deoxyadenosine. dAMP + H2O <=> Deoxyadenosine + Orthophosphate (R02088, EC 3.1.3.5, 3.1.3.89). Catalysed by 5'-nucleotidase: IV454_14175, IV454_22350; 5'/3'-nucleotidase: surE; 5'-nucleotidase: IV454_27525.
- Deoxyadenosine => Deoxyinosine. Deoxyadenosine + H2O <=> Deoxyinosine + Ammonia (R02556, EC 3.5.4.4). Catalysed by adenosine deaminase: IV454_14165.
- Deoxyadenosine <=> Adenine. Deoxyadenosine + Orthophosphate <=> Adenine + 2-Deoxy-D-ribose 1-phosphate (R02557, EC 2.4.2.1). Catalysed by purine-nucleoside phosphorylase: xapA.

## Modules complete in this genome
- Adenine ribonucleotide biosynthesis, IMP => ADP,ATP (M00049)
- Guanine ribonucleotide biosynthesis, IMP => GDP,GTP (M00050)
- Pyrimidine ribonucleotide biosynthesis, UMP => UDP/UTP,CDP/CTP (M00052)
- Deoxyribonucleotide biosynthesis, ADP/GDP/CDP/UDP => dATP/dGTP/dCTP/dUTP (M00053)
- Pyrimidine deoxyribonucleotide biosynthesis, UDP => dTTP (M00938)
- Guanine ribonucleotide degradation, GMP => Urate (M00959)
- Adenine ribonucleotide degradation, AMP => Urate (M00958)
